modelKMX_EST (edkerk/pcSecYeastSpecies): Exchange and demand reactions (part 4 of 7)
Organism: an organism or community that the file does not name
10906 reactions.

Boundary reactions, cytoplasm, leaves the system: r 1378 5 complex; r 1378 6 complex; r 1378 7 complex; r 1378 8 complex; r 1378 9 complex; r 1379 1 complex; r 1379 10 complex; r 1379 11 complex; r 1379 12 complex; r 1379 13 complex; r 1379 14 complex; r 1379 15 complex; r 1379 16 complex; r 1379 17 complex; r 1379 18 complex; r 1379 19 complex; r 1379 2 complex; r 1379 20 complex; r 1379 21 complex; r 1379 22 complex; r 1379 23 complex; r 1379 24 complex; r 1379 25 complex; r 1379 26 complex; r 1379 27 complex; r 1379 28 complex; r 1379 29 complex; r 1379 3 complex; r 1379 30 complex; r 1379 31 complex; r 1379 4 complex; r 1379 5 complex; r 1379 6 complex; r 1379 7 complex; r 1379 8 complex; r 1379 9 complex; r 1380 10 fwd complex; r 1380 10 rvs complex; r 1380 11 fwd complex; r 1380 11 rvs complex; r 1380 12 fwd complex; r 1380 12 rvs complex; r 1380 13 fwd complex; r 1380 13 rvs complex; r 1380 14 fwd complex; r 1380 14 rvs complex; r 1380 15 fwd complex; r 1380 15 rvs complex; r 1380 16 fwd complex; r 1380 16 rvs complex; r 1380 17 fwd complex; r 1380 17 rvs complex; r 1380 18 fwd complex; r 1380 18 rvs complex; r 1380 19 fwd complex; r 1380 19 rvs complex; r 1380 1 fwd complex; r 1380 1 rvs complex; r 1380 20 fwd complex; r 1380 20 rvs complex; r 1380 21 fwd complex; r 1380 21 rvs complex; r 1380 22 fwd complex; r 1380 22 rvs complex; r 1380 23 fwd complex; r 1380 23 rvs complex; r 1380 2 fwd complex; r 1380 2 rvs complex; r 1380 3 fwd complex; r 1380 3 rvs complex; r 1380 4 fwd complex; r 1380 4 rvs complex; r 1380 5 fwd complex; r 1380 5 rvs complex; r 1380 6 fwd complex; r 1380 6 rvs complex; r 1380 7 fwd complex; r 1380 7 rvs complex; r 1380 8 fwd complex; r 1380 8 rvs complex; r 1380 9 fwd complex; r 1380 9 rvs complex; r 1381 10 fwd complex; r 1381 10 rvs complex; r 1381 11 fwd complex; r 1381 11 rvs complex; r 1381 12 fwd complex; r 1381 12 rvs complex; r 1381 13 fwd complex; r 1381 13 rvs complex; r 1381 14 fwd complex; r 1381 14 rvs complex; r 1381 15 fwd complex; r 1381 15 rvs complex; r 1381 16 fwd complex; r 1381 16 rvs complex; r 1381 17 fwd complex; r 1381 17 rvs complex; r 1381 18 fwd complex; r 1381 18 rvs complex; r 1381 19 fwd complex; r 1381 19 rvs complex; r 1381 1 fwd complex; r 1381 1 rvs complex; r 1381 20 fwd complex; r 1381 20 rvs complex; r 1381 21 fwd complex; r 1381 21 rvs complex; r 1381 22 fwd complex; r 1381 22 rvs complex; r 1381 23 fwd complex; r 1381 23 rvs complex; r 1381 2 fwd complex; r 1381 2 rvs complex; r 1381 3 fwd complex; r 1381 3 rvs complex; r 1381 4 fwd complex; r 1381 4 rvs complex; r 1381 5 fwd complex; r 1381 5 rvs complex; r 1381 6 fwd complex; r 1381 6 rvs complex; r 1381 7 fwd complex; r 1381 7 rvs complex; r 1381 8 fwd complex; r 1381 8 rvs complex; r 1381 9 fwd complex; r 1381 9 rvs complex; r 1382 10 fwd complex; r 1382 10 rvs complex; r 1382 11 fwd complex; r 1382 11 rvs complex; r 1382 12 fwd complex; r 1382 12 rvs complex; r 1382 13 fwd complex; r 1382 13 rvs complex; r 1382 14 fwd complex; r 1382 14 rvs complex; r 1382 15 fwd complex; r 1382 15 rvs complex; r 1382 16 fwd complex; r 1382 16 rvs complex; r 1382 17 fwd complex; r 1382 17 rvs complex; r 1382 18 fwd complex; r 1382 18 rvs complex; r 1382 19 fwd complex; r 1382 19 rvs complex; r 1382 1 fwd complex; r 1382 1 rvs complex.
Boundary reactions, cytoplasm, leaves the system: r 1382 20 fwd complex; r 1382 20 rvs complex; r 1382 21 fwd complex; r 1382 21 rvs complex; r 1382 22 fwd complex; r 1382 22 rvs complex; r 1382 23 fwd complex; r 1382 23 rvs complex; r 1382 24 fwd complex; r 1382 24 rvs complex; r 1382 25 fwd complex; r 1382 25 rvs complex; r 1382 26 fwd complex; r 1382 26 rvs complex; r 1382 2 fwd complex; r 1382 2 rvs complex; r 1382 3 fwd complex; r 1382 3 rvs complex; r 1382 4 fwd complex; r 1382 4 rvs complex; r 1382 5 fwd complex; r 1382 5 rvs complex; r 1382 6 fwd complex; r 1382 6 rvs complex; r 1382 7 fwd complex; r 1382 7 rvs complex; r 1382 8 fwd complex; r 1382 8 rvs complex; r 1382 9 fwd complex; r 1382 9 rvs complex; r 1383 1 fwd complex; r 1383 1 rvs complex; r 1383 2 fwd complex; r 1383 2 rvs complex; r 1383 3 fwd complex; r 1383 3 rvs complex; r 1383 4 fwd complex; r 1383 4 rvs complex; r 1383 5 fwd complex; r 1383 5 rvs complex; r 1383 6 fwd complex; r 1383 6 rvs complex; r 1383 7 fwd complex; r 1383 7 rvs complex; r 1383 8 fwd complex; r 1383 8 rvs complex; r 1383 9 fwd complex; r 1383 9 rvs complex; r 1384 1 complex; r 1384 2 complex; r 1384 3 complex; r 1385 fwd complex; r 1385 rvs complex; r 1386 1 complex; r 1386 2 complex; r 1386 3 complex; r 1386 4 complex; r 1386 5 complex; r 1386 6 complex; r 1387 1 complex; r 1387 2 complex; r 1387 3 complex; r 1387 4 complex; r 1387 5 complex; r 1387 6 complex; r 1388 fwd complex; r 1388 rvs complex; r 1389 1 fwd complex; r 1389 1 rvs complex; r 1389 2 fwd complex; r 1389 2 rvs complex; r 1389 3 fwd complex; r 1389 3 rvs complex; r 1389 4 fwd complex; r 1389 4 rvs complex; r 1389 5 fwd complex; r 1389 5 rvs complex; r 1390 10 fwd complex; r 1390 10 rvs complex; r 1390 11 fwd complex; r 1390 11 rvs complex; r 1390 12 fwd complex; r 1390 12 rvs complex; r 1390 13 fwd complex; r 1390 13 rvs complex; r 1390 14 fwd complex; r 1390 14 rvs complex; r 1390 15 fwd complex; r 1390 15 rvs complex; r 1390 16 fwd complex; r 1390 16 rvs complex; r 1390 17 fwd complex; r 1390 17 rvs complex; r 1390 18 fwd complex; r 1390 18 rvs complex; r 1390 19 fwd complex; r 1390 19 rvs complex; r 1390 1 fwd complex; r 1390 1 rvs complex; r 1390 20 fwd complex; r 1390 20 rvs complex; r 1390 21 fwd complex; r 1390 21 rvs complex; r 1390 22 fwd complex; r 1390 22 rvs complex; r 1390 23 fwd complex; r 1390 23 rvs complex; r 1390 24 fwd complex; r 1390 24 rvs complex; r 1390 25 fwd complex; r 1390 25 rvs complex; r 1390 2 fwd complex; r 1390 2 rvs complex; r 1390 3 fwd complex; r 1390 3 rvs complex; r 1390 4 fwd complex; r 1390 4 rvs complex; r 1390 5 fwd complex; r 1390 5 rvs complex; r 1390 6 fwd complex; r 1390 6 rvs complex; r 1390 7 fwd complex; r 1390 7 rvs complex; r 1390 8 fwd complex; r 1390 8 rvs complex; r 1390 9 fwd complex; r 1390 9 rvs complex; r 1391 complex; r 1392 10 fwd complex; r 1392 10 rvs complex; r 1392 11 fwd complex; r 1392 11 rvs complex; r 1392 12 fwd complex; r 1392 12 rvs complex; r 1392 13 fwd complex; r 1392 13 rvs complex; r 1392 14 fwd complex; r 1392 14 rvs complex; r 1392 15 fwd complex; r 1392 15 rvs complex; r 1392 16 fwd complex; r 1392 16 rvs complex; r 1392 1 fwd complex; r 1392 1 rvs complex; r 1392 2 fwd complex; r 1392 2 rvs complex; r 1392 3 fwd complex; r 1392 3 rvs complex; r 1392 4 fwd complex; r 1392 4 rvs complex.
Boundary reactions, cytoplasm, leaves the system: r 1392 5 fwd complex; r 1392 5 rvs complex; r 1392 6 fwd complex; r 1392 6 rvs complex; r 1392 7 fwd complex; r 1392 7 rvs complex; r 1392 8 fwd complex; r 1392 8 rvs complex; r 1392 9 fwd complex; r 1392 9 rvs complex; r 1393 1 complex; r 1393 2 complex; r 1394 10 fwd complex; r 1394 10 rvs complex; r 1394 11 fwd complex; r 1394 11 rvs complex; r 1394 12 fwd complex; r 1394 12 rvs complex; r 1394 1 fwd complex; r 1394 1 rvs complex; r 1394 2 fwd complex; r 1394 2 rvs complex; r 1394 3 fwd complex; r 1394 3 rvs complex; r 1394 4 fwd complex; r 1394 4 rvs complex; r 1394 5 fwd complex; r 1394 5 rvs complex; r 1394 6 fwd complex; r 1394 6 rvs complex; r 1394 7 fwd complex; r 1394 7 rvs complex; r 1394 8 fwd complex; r 1394 8 rvs complex; r 1394 9 fwd complex; r 1394 9 rvs complex; r 1395 10 fwd complex; r 1395 10 rvs complex; r 1395 11 fwd complex; r 1395 11 rvs complex; r 1395 12 fwd complex; r 1395 12 rvs complex; r 1395 13 fwd complex; r 1395 13 rvs complex; r 1395 14 fwd complex; r 1395 14 rvs complex; r 1395 15 fwd complex; r 1395 15 rvs complex; r 1395 1 fwd complex; r 1395 1 rvs complex; r 1395 2 fwd complex; r 1395 2 rvs complex; r 1395 3 fwd complex; r 1395 3 rvs complex; r 1395 4 fwd complex; r 1395 4 rvs complex; r 1395 5 fwd complex; r 1395 5 rvs complex; r 1395 6 fwd complex; r 1395 6 rvs complex; r 1395 7 fwd complex; r 1395 7 rvs complex; r 1395 8 fwd complex; r 1395 8 rvs complex; r 1395 9 fwd complex; r 1395 9 rvs complex; r 1396 1 complex; r 1396 2 complex; r 1396 3 complex; r 1396 4 complex; r 1396 5 complex; r 1396 6 complex; r 1397 complex; r 1398 10 fwd complex; r 1398 10 rvs complex; r 1398 11 fwd complex; r 1398 11 rvs complex; r 1398 12 fwd complex; r 1398 12 rvs complex; r 1398 13 fwd complex; r 1398 13 rvs complex; r 1398 14 fwd complex; r 1398 14 rvs complex; r 1398 15 fwd complex; r 1398 15 rvs complex; r 1398 16 fwd complex; r 1398 16 rvs complex; r 1398 17 fwd complex; r 1398 17 rvs complex; r 1398 18 fwd complex; r 1398 18 rvs complex; r 1398 19 fwd complex; r 1398 19 rvs complex; r 1398 1 fwd complex; r 1398 1 rvs complex; r 1398 20 fwd complex; r 1398 20 rvs complex; r 1398 21 fwd complex; r 1398 21 rvs complex; r 1398 22 fwd complex; r 1398 22 rvs complex; r 1398 23 fwd complex; r 1398 23 rvs complex; r 1398 24 fwd complex; r 1398 24 rvs complex; r 1398 25 fwd complex; r 1398 25 rvs complex; r 1398 2 fwd complex; r 1398 2 rvs complex; r 1398 3 fwd complex; r 1398 3 rvs complex; r 1398 4 fwd complex; r 1398 4 rvs complex; r 1398 5 fwd complex; r 1398 5 rvs complex; r 1398 6 fwd complex; r 1398 6 rvs complex; r 1398 7 fwd complex; r 1398 7 rvs complex; r 1398 8 fwd complex; r 1398 8 rvs complex; r 1398 9 fwd complex; r 1398 9 rvs complex; r 1399 1 complex; r 1399 2 complex; r 1400 1 fwd complex; r 1400 1 rvs complex; r 1400 2 fwd complex; r 1400 2 rvs complex; r 1401 1 complex; r 1401 10 complex; r 1401 11 complex; r 1401 12 complex; r 1401 13 complex; r 1401 14 complex; r 1401 15 complex; r 1401 16 complex; r 1401 17 complex; r 1401 18 complex; r 1401 19 complex; r 1401 2 complex; r 1401 20 complex; r 1401 21 complex; r 1401 22 complex; r 1401 23 complex; r 1401 24 complex; r 1401 25 complex; r 1401 26 complex; r 1401 27 complex; r 1401 28 complex.
Boundary reactions, cytoplasm, leaves the system: r 1401 29 complex; r 1401 3 complex; r 1401 4 complex; r 1401 5 complex; r 1401 6 complex; r 1401 7 complex; r 1401 8 complex; r 1401 9 complex; r 1402 1 complex; r 1402 10 complex; r 1402 11 complex; r 1402 12 complex; r 1402 13 complex; r 1402 14 complex; r 1402 15 complex; r 1402 16 complex; r 1402 17 complex; r 1402 18 complex; r 1402 19 complex; r 1402 2 complex; r 1402 20 complex; r 1402 21 complex; r 1402 22 complex; r 1402 23 complex; r 1402 24 complex; r 1402 25 complex; r 1402 26 complex; r 1402 27 complex; r 1402 28 complex; r 1402 29 complex; r 1402 3 complex; r 1402 4 complex; r 1402 5 complex; r 1402 6 complex; r 1402 7 complex; r 1402 8 complex; r 1402 9 complex; r 1403 1 complex; r 1403 10 complex; r 1403 11 complex; r 1403 12 complex; r 1403 13 complex; r 1403 14 complex; r 1403 15 complex; r 1403 16 complex; r 1403 17 complex; r 1403 18 complex; r 1403 19 complex; r 1403 2 complex; r 1403 20 complex; r 1403 21 complex; r 1403 22 complex; r 1403 23 complex; r 1403 24 complex; r 1403 25 complex; r 1403 26 complex; r 1403 27 complex; r 1403 28 complex; r 1403 29 complex; r 1403 3 complex; r 1403 4 complex; r 1403 5 complex; r 1403 6 complex; r 1403 7 complex; r 1403 8 complex; r 1403 9 complex; r 1404 1 complex; r 1404 2 complex; r 1404 3 complex; r 1404 4 complex; r 1404 5 complex; r 1405 10 fwd complex; r 1405 10 rvs complex; r 1405 1 fwd complex; r 1405 1 rvs complex; r 1405 2 fwd complex; r 1405 2 rvs complex; r 1405 3 fwd complex; r 1405 3 rvs complex; r 1405 4 fwd complex; r 1405 4 rvs complex; r 1405 5 fwd complex; r 1405 5 rvs complex; r 1405 6 fwd complex; r 1405 6 rvs complex; r 1405 7 fwd complex; r 1405 7 rvs complex; r 1405 8 fwd complex; r 1405 8 rvs complex; r 1405 9 fwd complex; r 1405 9 rvs complex; r 1406 1 fwd complex; r 1406 1 rvs complex; r 1406 2 fwd complex; r 1406 2 rvs complex; r 1406 3 fwd complex; r 1406 3 rvs complex; r 1406 4 fwd complex; r 1406 4 rvs complex; r 1407 10 fwd complex; r 1407 10 rvs complex; r 1407 1 fwd complex; r 1407 1 rvs complex; r 1407 2 fwd complex; r 1407 2 rvs complex; r 1407 3 fwd complex; r 1407 3 rvs complex; r 1407 4 fwd complex; r 1407 4 rvs complex; r 1407 5 fwd complex; r 1407 5 rvs complex; r 1407 6 fwd complex; r 1407 6 rvs complex; r 1407 7 fwd complex; r 1407 7 rvs complex; r 1407 8 fwd complex; r 1407 8 rvs complex; r 1407 9 fwd complex; r 1407 9 rvs complex; r 1408 1 fwd complex; r 1408 1 rvs complex; r 1408 2 fwd complex; r 1408 2 rvs complex; r 1408 3 fwd complex; r 1408 3 rvs complex; r 1408 4 fwd complex; r 1408 4 rvs complex; r 1408 5 fwd complex; r 1408 5 rvs complex; r 1408 6 fwd complex; r 1408 6 rvs complex; r 1408 7 fwd complex; r 1408 7 rvs complex; r 1408 8 fwd complex; r 1408 8 rvs complex; r 1409 10 fwd complex; r 1409 10 rvs complex; r 1409 1 fwd complex; r 1409 1 rvs complex; r 1409 2 fwd complex; r 1409 2 rvs complex; r 1409 3 fwd complex; r 1409 3 rvs complex; r 1409 4 fwd complex; r 1409 4 rvs complex; r 1409 5 fwd complex; r 1409 5 rvs complex; r 1409 6 fwd complex; r 1409 6 rvs complex; r 1409 7 fwd complex.
Boundary reactions, cytoplasm, leaves the system: r 1409 7 rvs complex; r 1409 8 fwd complex; r 1409 8 rvs complex; r 1409 9 fwd complex; r 1409 9 rvs complex; r 1410 1 fwd complex; r 1410 1 rvs complex; r 1410 2 fwd complex; r 1410 2 rvs complex; r 1410 3 fwd complex; r 1410 3 rvs complex; r 1410 4 fwd complex; r 1410 4 rvs complex; r 1410 5 fwd complex; r 1410 5 rvs complex; r 1411 1 fwd complex; r 1411 1 rvs complex; r 1411 2 fwd complex; r 1411 2 rvs complex; r 1411 3 fwd complex; r 1411 3 rvs complex; r 1411 4 fwd complex; r 1411 4 rvs complex; r 1411 5 fwd complex; r 1411 5 rvs complex; r 1412 1 fwd complex; r 1412 1 rvs complex; r 1412 2 fwd complex; r 1412 2 rvs complex; r 1412 3 fwd complex; r 1412 3 rvs complex; r 1412 4 fwd complex; r 1412 4 rvs complex; r 1412 5 fwd complex; r 1412 5 rvs complex; r 1412 6 fwd complex; r 1412 6 rvs complex; r 1412 7 fwd complex; r 1412 7 rvs complex; r 1412 8 fwd complex; r 1412 8 rvs complex; r 1413 1 fwd complex; r 1413 1 rvs complex; r 1413 2 fwd complex; r 1413 2 rvs complex; r 1413 3 fwd complex; r 1413 3 rvs complex; r 1413 4 fwd complex; r 1413 4 rvs complex; r 1413 5 fwd complex; r 1413 5 rvs complex; r 1413 6 fwd complex; r 1413 6 rvs complex; r 1413 7 fwd complex; r 1413 7 rvs complex; r 1413 8 fwd complex; r 1413 8 rvs complex; r 1414 1 fwd complex; r 1414 1 rvs complex; r 1414 2 fwd complex; r 1414 2 rvs complex; r 1414 3 fwd complex; r 1414 3 rvs complex; r 1414 4 fwd complex; r 1414 4 rvs complex; r 1414 5 fwd complex; r 1414 5 rvs complex; r 1414 6 fwd complex; r 1414 6 rvs complex; r 1414 7 fwd complex; r 1414 7 rvs complex; r 1414 8 fwd complex; r 1414 8 rvs complex; r 1414 9 fwd complex; r 1414 9 rvs complex; r 1415 10 fwd complex; r 1415 10 rvs complex; r 1415 11 fwd complex; r 1415 11 rvs complex; r 1415 12 fwd complex; r 1415 12 rvs complex; r 1415 13 fwd complex; r 1415 13 rvs complex; r 1415 14 fwd complex; r 1415 14 rvs complex; r 1415 15 fwd complex; r 1415 15 rvs complex; r 1415 16 fwd complex; r 1415 16 rvs complex; r 1415 17 fwd complex; r 1415 17 rvs complex; r 1415 18 fwd complex; r 1415 18 rvs complex; r 1415 19 fwd complex; r 1415 19 rvs complex; r 1415 1 fwd complex; r 1415 1 rvs complex; r 1415 20 fwd complex; r 1415 20 rvs complex; r 1415 21 fwd complex; r 1415 21 rvs complex; r 1415 2 fwd complex; r 1415 2 rvs complex; r 1415 3 fwd complex; r 1415 3 rvs complex; r 1415 4 fwd complex; r 1415 4 rvs complex; r 1415 5 fwd complex; r 1415 5 rvs complex; r 1415 6 fwd complex; r 1415 6 rvs complex; r 1415 7 fwd complex; r 1415 7 rvs complex; r 1415 8 fwd complex; r 1415 8 rvs complex; r 1415 9 fwd complex; r 1415 9 rvs complex; r 1416 1 fwd complex; r 1416 1 rvs complex; r 1416 2 fwd complex; r 1416 2 rvs complex; r 1416 3 fwd complex; r 1416 3 rvs complex; r 1416 4 fwd complex; r 1416 4 rvs complex; r 1416 5 fwd complex; r 1416 5 rvs complex; r 1416 6 fwd complex; r 1416 6 rvs complex; r 1416 7 fwd complex; r 1416 7 rvs complex; r 1416 8 fwd complex; r 1416 8 rvs complex; r 1417 1 fwd complex; r 1417 1 rvs complex; r 1417 2 fwd complex; r 1417 2 rvs complex; r 1417 3 fwd complex; r 1417 3 rvs complex; r 1417 4 fwd complex; r 1417 4 rvs complex; r 1418 10 fwd complex; r 1418 10 rvs complex; r 1418 11 fwd complex; r 1418 11 rvs complex; r 1418 12 fwd complex; r 1418 12 rvs complex; r 1418 1 fwd complex; r 1418 1 rvs complex; r 1418 2 fwd complex.
Boundary reactions, cytoplasm, leaves the system: r 1418 2 rvs complex; r 1418 3 fwd complex; r 1418 3 rvs complex; r 1418 4 fwd complex; r 1418 4 rvs complex; r 1418 5 fwd complex; r 1418 5 rvs complex; r 1418 6 fwd complex; r 1418 6 rvs complex; r 1418 7 fwd complex; r 1418 7 rvs complex; r 1418 8 fwd complex; r 1418 8 rvs complex; r 1418 9 fwd complex; r 1418 9 rvs complex; r 1419 1 fwd complex; r 1419 1 rvs complex; r 1419 2 fwd complex; r 1419 2 rvs complex; r 1419 3 fwd complex; r 1419 3 rvs complex; r 1419 4 fwd complex; r 1419 4 rvs complex; r 1419 5 fwd complex; r 1419 5 rvs complex; r 1419 6 fwd complex; r 1419 6 rvs complex; r 1419 7 fwd complex; r 1419 7 rvs complex; r 1419 8 fwd complex; r 1419 8 rvs complex; r 1419 9 fwd complex; r 1419 9 rvs complex; r 1420 1 fwd complex; r 1420 1 rvs complex; r 1420 2 fwd complex; r 1420 2 rvs complex; r 1420 3 fwd complex; r 1420 3 rvs complex; r 1420 4 fwd complex; r 1420 4 rvs complex; r 1420 5 fwd complex; r 1420 5 rvs complex; r 1420 6 fwd complex; r 1420 6 rvs complex; r 1421 fwd complex; r 1421 rvs complex; r 1422 1 fwd complex; r 1422 1 rvs complex; r 1422 2 fwd complex; r 1422 2 rvs complex; r 1422 3 fwd complex; r 1422 3 rvs complex; r 1422 4 fwd complex; r 1422 4 rvs complex; r 1422 5 fwd complex; r 1422 5 rvs complex; r 1422 6 fwd complex; r 1422 6 rvs complex; r 1423 10 fwd complex; r 1423 10 rvs complex; r 1423 11 fwd complex; r 1423 11 rvs complex; r 1423 1 fwd complex; r 1423 1 rvs complex; r 1423 2 fwd complex; r 1423 2 rvs complex; r 1423 3 fwd complex; r 1423 3 rvs complex; r 1423 4 fwd complex; r 1423 4 rvs complex; r 1423 5 fwd complex; r 1423 5 rvs complex; r 1423 6 fwd complex; r 1423 6 rvs complex; r 1423 7 fwd complex; r 1423 7 rvs complex; r 1423 8 fwd complex; r 1423 8 rvs complex; r 1423 9 fwd complex; r 1423 9 rvs complex; r 1424 10 fwd complex; r 1424 10 rvs complex; r 1424 11 fwd complex; r 1424 11 rvs complex; r 1424 1 fwd complex; r 1424 1 rvs complex; r 1424 2 fwd complex; r 1424 2 rvs complex; r 1424 3 fwd complex; r 1424 3 rvs complex; r 1424 4 fwd complex; r 1424 4 rvs complex; r 1424 5 fwd complex; r 1424 5 rvs complex; r 1424 6 fwd complex; r 1424 6 rvs complex; r 1424 7 fwd complex; r 1424 7 rvs complex; r 1424 8 fwd complex; r 1424 8 rvs complex; r 1424 9 fwd complex; r 1424 9 rvs complex; r 1425 10 fwd complex; r 1425 10 rvs complex; r 1425 11 fwd complex; r 1425 11 rvs complex; r 1425 12 fwd complex; r 1425 12 rvs complex; r 1425 13 fwd complex; r 1425 13 rvs complex; r 1425 14 fwd complex; r 1425 14 rvs complex; r 1425 15 fwd complex; r 1425 15 rvs complex; r 1425 16 fwd complex; r 1425 16 rvs complex; r 1425 17 fwd complex; r 1425 17 rvs complex; r 1425 18 fwd complex; r 1425 18 rvs complex; r 1425 19 fwd complex; r 1425 19 rvs complex; r 1425 1 fwd complex; r 1425 1 rvs complex; r 1425 20 fwd complex; r 1425 20 rvs complex; r 1425 21 fwd complex; r 1425 21 rvs complex; r 1425 22 fwd complex; r 1425 22 rvs complex; r 1425 23 fwd complex; r 1425 23 rvs complex; r 1425 2 fwd complex; r 1425 2 rvs complex; r 1425 3 fwd complex; r 1425 3 rvs complex; r 1425 4 fwd complex; r 1425 4 rvs complex; r 1425 5 fwd complex; r 1425 5 rvs complex; r 1425 6 fwd complex; r 1425 6 rvs complex; r 1425 7 fwd complex; r 1425 7 rvs complex; r 1425 8 fwd complex; r 1425 8 rvs complex; r 1425 9 fwd complex; r 1425 9 rvs complex; r 1426 10 fwd complex.
Boundary reactions, cytoplasm, leaves the system: r 1426 10 rvs complex; r 1426 11 fwd complex; r 1426 11 rvs complex; r 1426 12 fwd complex; r 1426 12 rvs complex; r 1426 13 fwd complex; r 1426 13 rvs complex; r 1426 14 fwd complex; r 1426 14 rvs complex; r 1426 15 fwd complex; r 1426 15 rvs complex; r 1426 16 fwd complex; r 1426 16 rvs complex; r 1426 1 fwd complex; r 1426 1 rvs complex; r 1426 2 fwd complex; r 1426 2 rvs complex; r 1426 3 fwd complex; r 1426 3 rvs complex; r 1426 4 fwd complex; r 1426 4 rvs complex; r 1426 5 fwd complex; r 1426 5 rvs complex; r 1426 6 fwd complex; r 1426 6 rvs complex; r 1426 7 fwd complex; r 1426 7 rvs complex; r 1426 8 fwd complex; r 1426 8 rvs complex; r 1426 9 fwd complex; r 1426 9 rvs complex; r 1427 1 fwd complex; r 1427 1 rvs complex; r 1427 2 fwd complex; r 1427 2 rvs complex; r 1428 1 fwd complex; r 1428 1 rvs complex; r 1428 2 fwd complex; r 1428 2 rvs complex; r 1428 3 fwd complex; r 1428 3 rvs complex; r 1428 4 fwd complex; r 1428 4 rvs complex; r 1428 5 fwd complex; r 1428 5 rvs complex; r 1429 1 fwd complex; r 1429 1 rvs complex; r 1429 2 fwd complex; r 1429 2 rvs complex; r 1429 3 fwd complex; r 1429 3 rvs complex; r 1429 4 fwd complex; r 1429 4 rvs complex; r 1429 5 fwd complex; r 1429 5 rvs complex; r 1429 6 fwd complex; r 1429 6 rvs complex; r 1429 7 fwd complex; r 1429 7 rvs complex; r 1429 8 fwd complex; r 1429 8 rvs complex; r 1430 10 fwd complex; r 1430 10 rvs complex; r 1430 1 fwd complex; r 1430 1 rvs complex; r 1430 2 fwd complex; r 1430 2 rvs complex; r 1430 3 fwd complex; r 1430 3 rvs complex; r 1430 4 fwd complex; r 1430 4 rvs complex; r 1430 5 fwd complex; r 1430 5 rvs complex; r 1430 6 fwd complex; r 1430 6 rvs complex; r 1430 7 fwd complex; r 1430 7 rvs complex; r 1430 8 fwd complex; r 1430 8 rvs complex; r 1430 9 fwd complex; r 1430 9 rvs complex; r 1431 10 fwd complex; r 1431 10 rvs complex; r 1431 1 fwd complex; r 1431 1 rvs complex; r 1431 2 fwd complex; r 1431 2 rvs complex; r 1431 3 fwd complex; r 1431 3 rvs complex; r 1431 4 fwd complex; r 1431 4 rvs complex; r 1431 5 fwd complex; r 1431 5 rvs complex; r 1431 6 fwd complex; r 1431 6 rvs complex; r 1431 7 fwd complex; r 1431 7 rvs complex; r 1431 8 fwd complex; r 1431 8 rvs complex; r 1431 9 fwd complex; r 1431 9 rvs complex; r 1432 1 fwd complex; r 1432 1 rvs complex; r 1432 2 fwd complex; r 1432 2 rvs complex; r 1432 3 fwd complex; r 1432 3 rvs complex; r 1432 4 fwd complex; r 1432 4 rvs complex; r 1432 5 fwd complex; r 1432 5 rvs complex; r 1432 6 fwd complex; r 1432 6 rvs complex; r 1432 7 fwd complex; r 1432 7 rvs complex; r 1432 8 fwd complex; r 1432 8 rvs complex; r 1433 1 fwd complex; r 1433 1 rvs complex; r 1433 2 fwd complex; r 1433 2 rvs complex; r 1433 3 fwd complex; r 1433 3 rvs complex; r 1433 4 fwd complex; r 1433 4 rvs complex; r 1433 5 fwd complex; r 1433 5 rvs complex; r 1433 6 fwd complex; r 1433 6 rvs complex; r 1433 7 fwd complex; r 1433 7 rvs complex; r 1433 8 fwd complex; r 1433 8 rvs complex; r 1433 9 fwd complex; r 1433 9 rvs complex; r 1434 10 fwd complex; r 1434 10 rvs complex; r 1434 11 fwd complex; r 1434 11 rvs complex; r 1434 12 fwd complex; r 1434 12 rvs complex; r 1434 13 fwd complex; r 1434 13 rvs complex; r 1434 14 fwd complex; r 1434 14 rvs complex; r 1434 15 fwd complex; r 1434 15 rvs complex; r 1434 16 fwd complex; r 1434 16 rvs complex; r 1434 1 fwd complex.
Boundary reactions, cytoplasm, leaves the system: r 1434 1 rvs complex; r 1434 2 fwd complex; r 1434 2 rvs complex; r 1434 3 fwd complex; r 1434 3 rvs complex; r 1434 4 fwd complex; r 1434 4 rvs complex; r 1434 5 fwd complex; r 1434 5 rvs complex; r 1434 6 fwd complex; r 1434 6 rvs complex; r 1434 7 fwd complex; r 1434 7 rvs complex; r 1434 8 fwd complex; r 1434 8 rvs complex; r 1434 9 fwd complex; r 1434 9 rvs complex; r 1435 10 fwd complex; r 1435 10 rvs complex; r 1435 11 fwd complex; r 1435 11 rvs complex; r 1435 12 fwd complex; r 1435 12 rvs complex; r 1435 13 fwd complex; r 1435 13 rvs complex; r 1435 14 fwd complex; r 1435 14 rvs complex; r 1435 15 fwd complex; r 1435 15 rvs complex; r 1435 16 fwd complex; r 1435 16 rvs complex; r 1435 17 fwd complex; r 1435 17 rvs complex; r 1435 18 fwd complex; r 1435 18 rvs complex; r 1435 19 fwd complex; r 1435 19 rvs complex; r 1435 1 fwd complex; r 1435 1 rvs complex; r 1435 20 fwd complex; r 1435 20 rvs complex; r 1435 21 fwd complex; r 1435 21 rvs complex; r 1435 2 fwd complex; r 1435 2 rvs complex; r 1435 3 fwd complex; r 1435 3 rvs complex; r 1435 4 fwd complex; r 1435 4 rvs complex; r 1435 5 fwd complex; r 1435 5 rvs complex; r 1435 6 fwd complex; r 1435 6 rvs complex; r 1435 7 fwd complex; r 1435 7 rvs complex; r 1435 8 fwd complex; r 1435 8 rvs complex; r 1435 9 fwd complex; r 1435 9 rvs complex; r 1436 10 fwd complex; r 1436 10 rvs complex; r 1436 11 fwd complex; r 1436 11 rvs complex; r 1436 12 fwd complex; r 1436 12 rvs complex; r 1436 13 fwd complex; r 1436 13 rvs complex; r 1436 14 fwd complex; r 1436 14 rvs complex; r 1436 15 fwd complex; r 1436 15 rvs complex; r 1436 16 fwd complex; r 1436 16 rvs complex; r 1436 17 fwd complex; r 1436 17 rvs complex; r 1436 18 fwd complex; r 1436 18 rvs complex; r 1436 19 fwd complex; r 1436 19 rvs complex; r 1436 1 fwd complex; r 1436 1 rvs complex; r 1436 20 fwd complex; r 1436 20 rvs complex; r 1436 21 fwd complex; r 1436 21 rvs complex; r 1436 2 fwd complex; r 1436 2 rvs complex; r 1436 3 fwd complex; r 1436 3 rvs complex; r 1436 4 fwd complex; r 1436 4 rvs complex; r 1436 5 fwd complex; r 1436 5 rvs complex; r 1436 6 fwd complex; r 1436 6 rvs complex; r 1436 7 fwd complex; r 1436 7 rvs complex; r 1436 8 fwd complex; r 1436 8 rvs complex; r 1436 9 fwd complex; r 1436 9 rvs complex; r 1437 1 fwd complex; r 1437 1 rvs complex; r 1437 2 fwd complex; r 1437 2 rvs complex; r 1437 3 fwd complex; r 1437 3 rvs complex; r 1437 4 fwd complex; r 1437 4 rvs complex; r 1437 5 fwd complex; r 1437 5 rvs complex; r 1437 6 fwd complex; r 1437 6 rvs complex; r 1437 7 fwd complex; r 1437 7 rvs complex; r 1437 8 fwd complex; r 1437 8 rvs complex; r 1437 9 fwd complex; r 1437 9 rvs complex; r 1438 1 fwd complex; r 1438 1 rvs complex; r 1438 2 fwd complex; r 1438 2 rvs complex; r 1438 3 fwd complex; r 1438 3 rvs complex; r 1438 4 fwd complex; r 1438 4 rvs complex; r 1438 5 fwd complex; r 1438 5 rvs complex; r 1439 1 fwd complex; r 1439 1 rvs complex; r 1439 2 fwd complex; r 1439 2 rvs complex; r 1439 3 fwd complex; r 1439 3 rvs complex; r 1439 4 fwd complex; r 1439 4 rvs complex; r 1440 1 fwd complex; r 1440 1 rvs complex; r 1440 2 fwd complex; r 1440 2 rvs complex; r 1440 3 fwd complex; r 1440 3 rvs complex; r 1440 4 fwd complex; r 1440 4 rvs complex; r 1441 10 fwd complex; r 1441 10 rvs complex; r 1441 11 fwd complex; r 1441 11 rvs complex; r 1441 12 fwd complex.
Boundary reactions, cytoplasm, leaves the system: r 1441 12 rvs complex; r 1441 13 fwd complex; r 1441 13 rvs complex; r 1441 14 fwd complex; r 1441 14 rvs complex; r 1441 15 fwd complex; r 1441 15 rvs complex; r 1441 16 fwd complex; r 1441 16 rvs complex; r 1441 17 fwd complex; r 1441 17 rvs complex; r 1441 18 fwd complex; r 1441 18 rvs complex; r 1441 19 fwd complex; r 1441 19 rvs complex; r 1441 1 fwd complex; r 1441 1 rvs complex; r 1441 20 fwd complex; r 1441 20 rvs complex; r 1441 21 fwd complex; r 1441 21 rvs complex; r 1441 2 fwd complex; r 1441 2 rvs complex; r 1441 3 fwd complex; r 1441 3 rvs complex; r 1441 4 fwd complex; r 1441 4 rvs complex; r 1441 5 fwd complex; r 1441 5 rvs complex; r 1441 6 fwd complex; r 1441 6 rvs complex; r 1441 7 fwd complex; r 1441 7 rvs complex; r 1441 8 fwd complex; r 1441 8 rvs complex; r 1441 9 fwd complex; r 1441 9 rvs complex; r 1442 10 fwd complex; r 1442 10 rvs complex; r 1442 1 fwd complex; r 1442 1 rvs complex; r 1442 2 fwd complex; r 1442 2 rvs complex; r 1442 3 fwd complex; r 1442 3 rvs complex; r 1442 4 fwd complex; r 1442 4 rvs complex; r 1442 5 fwd complex; r 1442 5 rvs complex; r 1442 6 fwd complex; r 1442 6 rvs complex; r 1442 7 fwd complex; r 1442 7 rvs complex; r 1442 8 fwd complex; r 1442 8 rvs complex; r 1442 9 fwd complex; r 1442 9 rvs complex; r 1443 1 fwd complex; r 1443 1 rvs complex; r 1443 2 fwd complex; r 1443 2 rvs complex; r 1444 1 fwd complex; r 1444 1 rvs complex; r 1444 2 fwd complex; r 1444 2 rvs complex; r 1444 3 fwd complex; r 1444 3 rvs complex; r 1444 4 fwd complex; r 1444 4 rvs complex; r 1444 5 fwd complex; r 1444 5 rvs complex; r 1444 6 fwd complex; r 1444 6 rvs complex; r 1444 7 fwd complex; r 1444 7 rvs complex; r 1445 1 fwd complex; r 1445 1 rvs complex; r 1445 2 fwd complex; r 1445 2 rvs complex; r 1445 3 fwd complex; r 1445 3 rvs complex; r 1445 4 fwd complex; r 1445 4 rvs complex; r 1445 5 fwd complex; r 1445 5 rvs complex; r 1445 6 fwd complex; r 1445 6 rvs complex; r 1445 7 fwd complex; r 1445 7 rvs complex; r 1446 1 fwd complex; r 1446 1 rvs complex; r 1446 2 fwd complex; r 1446 2 rvs complex; r 1447 10 fwd complex; r 1447 10 rvs complex; r 1447 1 fwd complex; r 1447 1 rvs complex; r 1447 2 fwd complex; r 1447 2 rvs complex; r 1447 3 fwd complex; r 1447 3 rvs complex; r 1447 4 fwd complex; r 1447 4 rvs complex; r 1447 5 fwd complex; r 1447 5 rvs complex; r 1447 6 fwd complex; r 1447 6 rvs complex; r 1447 7 fwd complex; r 1447 7 rvs complex; r 1447 8 fwd complex; r 1447 8 rvs complex; r 1447 9 fwd complex; r 1447 9 rvs complex; r 1448 1 fwd complex; r 1448 1 rvs complex; r 1448 2 fwd complex; r 1448 2 rvs complex; r 1448 3 fwd complex; r 1448 3 rvs complex; r 1448 4 fwd complex; r 1448 4 rvs complex; r 1448 5 fwd complex; r 1448 5 rvs complex; r 1448 6 fwd complex; r 1448 6 rvs complex; r 1448 7 fwd complex; r 1448 7 rvs complex; r 1449 1 fwd complex; r 1449 1 rvs complex; r 1449 2 fwd complex; r 1449 2 rvs complex; r 1449 3 fwd complex; r 1449 3 rvs complex; r 1449 4 fwd complex; r 1449 4 rvs complex; r 1449 5 fwd complex; r 1449 5 rvs complex; r 1449 6 fwd complex; r 1449 6 rvs complex; r 1449 7 fwd complex; r 1449 7 rvs complex; r 1449 8 fwd complex; r 1449 8 rvs complex; r 1449 9 fwd complex; r 1449 9 rvs complex; r 1450 1 fwd complex; r 1450 1 rvs complex; r 1450 2 fwd complex; r 1450 2 rvs complex; r 1450 3 fwd complex.
Boundary reactions, cytoplasm, leaves the system: r 1450 3 rvs complex; r 1451 10 fwd complex; r 1451 10 rvs complex; r 1451 11 fwd complex; r 1451 11 rvs complex; r 1451 12 fwd complex; r 1451 12 rvs complex; r 1451 13 fwd complex; r 1451 13 rvs complex; r 1451 1 fwd complex; r 1451 1 rvs complex; r 1451 2 fwd complex; r 1451 2 rvs complex; r 1451 3 fwd complex; r 1451 3 rvs complex; r 1451 4 fwd complex; r 1451 4 rvs complex; r 1451 5 fwd complex; r 1451 5 rvs complex; r 1451 6 fwd complex; r 1451 6 rvs complex; r 1451 7 fwd complex; r 1451 7 rvs complex; r 1451 8 fwd complex; r 1451 8 rvs complex; r 1451 9 fwd complex; r 1451 9 rvs complex; r 1452 10 fwd complex; r 1452 10 rvs complex; r 1452 11 fwd complex; r 1452 11 rvs complex; r 1452 12 fwd complex; r 1452 12 rvs complex; r 1452 13 fwd complex; r 1452 13 rvs complex; r 1452 14 fwd complex; r 1452 14 rvs complex; r 1452 15 fwd complex; r 1452 15 rvs complex; r 1452 16 fwd complex; r 1452 16 rvs complex; r 1452 17 fwd complex; r 1452 17 rvs complex; r 1452 18 fwd complex; r 1452 18 rvs complex; r 1452 19 fwd complex; r 1452 19 rvs complex; r 1452 1 fwd complex; r 1452 1 rvs complex; r 1452 20 fwd complex; r 1452 20 rvs complex; r 1452 21 fwd complex; r 1452 21 rvs complex; r 1452 22 fwd complex; r 1452 22 rvs complex; r 1452 23 fwd complex; r 1452 23 rvs complex; r 1452 24 fwd complex; r 1452 24 rvs complex; r 1452 25 fwd complex; r 1452 25 rvs complex; r 1452 26 fwd complex; r 1452 26 rvs complex; r 1452 2 fwd complex; r 1452 2 rvs complex; r 1452 3 fwd complex; r 1452 3 rvs complex; r 1452 4 fwd complex; r 1452 4 rvs complex; r 1452 5 fwd complex; r 1452 5 rvs complex; r 1452 6 fwd complex; r 1452 6 rvs complex; r 1452 7 fwd complex; r 1452 7 rvs complex; r 1452 8 fwd complex; r 1452 8 rvs complex; r 1452 9 fwd complex; r 1452 9 rvs complex; r 1453 10 fwd complex; r 1453 10 rvs complex; r 1453 11 fwd complex; r 1453 11 rvs complex; r 1453 12 fwd complex; r 1453 12 rvs complex; r 1453 13 fwd complex; r 1453 13 rvs complex; r 1453 14 fwd complex; r 1453 14 rvs complex; r 1453 15 fwd complex; r 1453 15 rvs complex; r 1453 16 fwd complex; r 1453 16 rvs complex; r 1453 17 fwd complex; r 1453 17 rvs complex; r 1453 18 fwd complex; r 1453 18 rvs complex; r 1453 19 fwd complex; r 1453 19 rvs complex; r 1453 1 fwd complex; r 1453 1 rvs complex; r 1453 20 fwd complex; r 1453 20 rvs complex; r 1453 21 fwd complex; r 1453 21 rvs complex; r 1453 22 fwd complex; r 1453 22 rvs complex; r 1453 23 fwd complex; r 1453 23 rvs complex; r 1453 2 fwd complex; r 1453 2 rvs complex; r 1453 3 fwd complex; r 1453 3 rvs complex; r 1453 4 fwd complex; r 1453 4 rvs complex; r 1453 5 fwd complex; r 1453 5 rvs complex; r 1453 6 fwd complex; r 1453 6 rvs complex; r 1453 7 fwd complex; r 1453 7 rvs complex; r 1453 8 fwd complex; r 1453 8 rvs complex; r 1453 9 fwd complex; r 1453 9 rvs complex; r 1454 1 fwd complex; r 1454 1 rvs complex; r 1454 2 fwd complex; r 1454 2 rvs complex; r 1454 3 fwd complex; r 1454 3 rvs complex; r 1454 4 fwd complex; r 1454 4 rvs complex; r 1454 5 fwd complex; r 1454 5 rvs complex; r 1454 6 fwd complex; r 1454 6 rvs complex; r 1455 10 fwd complex; r 1455 10 rvs complex; r 1455 11 fwd complex; r 1455 11 rvs complex; r 1455 12 fwd complex; r 1455 12 rvs complex; r 1455 13 fwd complex; r 1455 13 rvs complex; r 1455 14 fwd complex; r 1455 14 rvs complex; r 1455 15 fwd complex; r 1455 15 rvs complex; r 1455 16 fwd complex.
Boundary reactions, cytoplasm, leaves the system: r 1455 16 rvs complex; r 1455 17 fwd complex; r 1455 17 rvs complex; r 1455 18 fwd complex; r 1455 18 rvs complex; r 1455 19 fwd complex; r 1455 19 rvs complex; r 1455 1 fwd complex; r 1455 1 rvs complex; r 1455 20 fwd complex; r 1455 20 rvs complex; r 1455 21 fwd complex; r 1455 21 rvs complex; r 1455 22 fwd complex; r 1455 22 rvs complex; r 1455 2 fwd complex; r 1455 2 rvs complex; r 1455 3 fwd complex; r 1455 3 rvs complex; r 1455 4 fwd complex; r 1455 4 rvs complex; r 1455 5 fwd complex; r 1455 5 rvs complex; r 1455 6 fwd complex; r 1455 6 rvs complex; r 1455 7 fwd complex; r 1455 7 rvs complex; r 1455 8 fwd complex; r 1455 8 rvs complex; r 1455 9 fwd complex; r 1455 9 rvs complex; r 1456 1 fwd complex; r 1456 1 rvs complex; r 1456 2 fwd complex; r 1456 2 rvs complex; r 1456 3 fwd complex; r 1456 3 rvs complex; r 1456 4 fwd complex; r 1456 4 rvs complex; r 1456 5 fwd complex; r 1456 5 rvs complex; r 1456 6 fwd complex; r 1456 6 rvs complex; r 1457 10 fwd complex; r 1457 10 rvs complex; r 1457 11 fwd complex; r 1457 11 rvs complex; r 1457 12 fwd complex; r 1457 12 rvs complex; r 1457 13 fwd complex; r 1457 13 rvs complex; r 1457 14 fwd complex; r 1457 14 rvs complex; r 1457 15 fwd complex; r 1457 15 rvs complex; r 1457 16 fwd complex; r 1457 16 rvs complex; r 1457 17 fwd complex; r 1457 17 rvs complex; r 1457 18 fwd complex; r 1457 18 rvs complex; r 1457 19 fwd complex; r 1457 19 rvs complex; r 1457 1 fwd complex; r 1457 1 rvs complex; r 1457 2 fwd complex; r 1457 2 rvs complex; r 1457 3 fwd complex; r 1457 3 rvs complex; r 1457 4 fwd complex; r 1457 4 rvs complex; r 1457 5 fwd complex; r 1457 5 rvs complex; r 1457 6 fwd complex; r 1457 6 rvs complex; r 1457 7 fwd complex; r 1457 7 rvs complex; r 1457 8 fwd complex; r 1457 8 rvs complex; r 1457 9 fwd complex; r 1457 9 rvs complex; r 1458 10 fwd complex; r 1458 10 rvs complex; r 1458 11 fwd complex; r 1458 11 rvs complex; r 1458 12 fwd complex; r 1458 12 rvs complex; r 1458 13 fwd complex; r 1458 13 rvs complex; r 1458 14 fwd complex; r 1458 14 rvs complex; r 1458 15 fwd complex; r 1458 15 rvs complex; r 1458 16 fwd complex; r 1458 16 rvs complex; r 1458 17 fwd complex; r 1458 17 rvs complex; r 1458 18 fwd complex; r 1458 18 rvs complex; r 1458 19 fwd complex; r 1458 19 rvs complex; r 1458 1 fwd complex; r 1458 1 rvs complex; r 1458 20 fwd complex; r 1458 20 rvs complex; r 1458 21 fwd complex; r 1458 21 rvs complex; r 1458 22 fwd complex; r 1458 22 rvs complex; r 1458 23 fwd complex; r 1458 23 rvs complex; r 1458 24 fwd complex; r 1458 24 rvs complex; r 1458 2 fwd complex; r 1458 2 rvs complex; r 1458 3 fwd complex; r 1458 3 rvs complex; r 1458 4 fwd complex; r 1458 4 rvs complex; r 1458 5 fwd complex; r 1458 5 rvs complex; r 1458 6 fwd complex; r 1458 6 rvs complex; r 1458 7 fwd complex; r 1458 7 rvs complex; r 1458 8 fwd complex; r 1458 8 rvs complex; r 1458 9 fwd complex; r 1458 9 rvs complex; r 1459 10 fwd complex; r 1459 10 rvs complex; r 1459 11 fwd complex; r 1459 11 rvs complex; r 1459 12 fwd complex; r 1459 12 rvs complex; r 1459 13 fwd complex; r 1459 13 rvs complex; r 1459 14 fwd complex; r 1459 14 rvs complex; r 1459 15 fwd complex; r 1459 15 rvs complex; r 1459 16 fwd complex; r 1459 16 rvs complex; r 1459 17 fwd complex; r 1459 17 rvs complex; r 1459 18 fwd complex; r 1459 18 rvs complex; r 1459 19 fwd complex; r 1459 19 rvs complex; r 1459 1 fwd complex.